# Cardiolipin Biosynthesis CL(i-12:0/16:0/16:0/i-17:0) (SMP0314919)

Organism: Mus musculus
Category: Metabolite Pathway / Metabolic

## Description
Cardiolipin (CL) is an important component of the inner mitochondrial membrane where it constitutes about 20% of the total lipid composition. It is essential for the optimal function of numerous enzymes that are involved in mitochondrial energy metabolism (Wikipedia). Cardiolipin biosynthesis occurs mainly in the mitochondria, but there also exists an alternative synthesis route for CDP-diacylglycerol that takes place in the endoplasmic reticulum. This second route may supplement this pathway. All membrane-localized enzymes are coloured dark green in the image. First, dihydroxyacetone phosphate (or glycerone phosphate) from glycolysis is used by the cytosolic enzyme glycerol-3-phosphate dehydrogenase [NAD(+)] to synthesize sn-glycerol 3-phosphate. Second, the mitochondrial outer membrane enzyme glycerol-3-phosphate acyltransferase esterifies an acyl-group to the sn-1 position of sn-glycerol 3-phosphate to form 1-acyl-sn-glycerol 3-phosphate (lysophosphatidic acid or LPA). Third, the enzyme 1-acyl-sn-glycerol-3-phosphate acyltransferase converts LPA into phosphatidic acid (PA or 1,2-diacyl-sn-glycerol 3-phosphate) by esterifying an acyl-group to the sn-2 position of the glycerol backbone. PA is then transferred to the inner mitochondrial membrane to continue cardiolipin synthesis. Fourth, magnesium-dependent phosphatidate cytidylyltransferase catalyzes the conversion of PA into CDP-diacylglycerol. Fifth, CDP-diacylglycerol--glycerol-3-phosphate 3-phosphatidyltransferase synthesizes phosphatidylglycerophosphate (PGP). Sixth, phosphatidylglycerophosphatase and protein-tyrosine phosphatase dephosphorylates PGP to form phosphatidylglycerol (PG). Last, cardiolipin synthase catalyzes the synthesis of cardiolipin by transferring a phosphatidyl group from a second CDP-diacylglycerol to PG. It requires a divalent metal cation cofactor.

## References
PMID 3027100, PMID 3755721, PMID 3015943, PMID 1721057, PMID 16682971, PMID 16141072